# Fatty acid metabolism - Streptococcus pyogenes MGAS2096 (serotype M12)
KEGG pathway spj01212
Organism: Streptococcus pyogenes MGAS2096 (serotype M12) (Prokaryotes > Bacteria > Bacilli > Streptococcus)
Projected from a reference pathway through KEGG orthologs, so not all of it need apply to this organism.
Class: Pathway map

[Fatty acid biosynthesis, elongation (module M00083, complete in this genome)]
1) Acetyl-[acyl-carrier protein] + Malonyl-[acyl-carrier protein] => Acetoacetyl-[acp]. Acetyl-[acyl-carrier protein] + Malonyl-[acyl-carrier protein] <=> Acetoacetyl-[acp] + CO2 + Acyl-carrier protein (R04355, EC 2.3.1.179). Catalysed by 3-oxoacyl-[acyl-carrier-protein] synthase II: fabF (MGAS2096_Spy1517).
2) Acetoacetyl-[acp] => (3R)-3-Hydroxybutanoyl-[acyl-carrier protein]. (3R)-3-Hydroxybutanoyl-[acyl-carrier protein] + NADP+ <=> Acetoacetyl-[acp] + NADPH + H+ (R04533, EC 1.1.1.100). Catalysed by 3-oxoacyl-[acyl-carrier protein] reductase: MGAS2096_Spy0378, MGAS2096_Spy1518.
3) (3R)-3-Hydroxybutanoyl-[acyl-carrier protein] => But-2-enoyl-[acyl-carrier protein]. (3R)-3-Hydroxybutanoyl-[acyl-carrier protein] <=> But-2-enoyl-[acyl-carrier protein] + H2O (R04428, EC 4.2.1.59). Catalysed by 3-hydroxyacyl-[acyl-carrier-protein] dehydratase: fabZ (MGAS2096_Spy1514).
4) But-2-enoyl-[acyl-carrier protein] => Butyryl-[acp]. Butyryl-[acp] + NAD+ <=> But-2-enoyl-[acyl-carrier protein] + NADH + H+ (R04429, EC 1.3.1.9). Catalysed by enoyl-[acyl-carrier protein] reductase II: fabK (MGAS2096_Spy1520).
5) Butyryl-[acp] + Malonyl-[acyl-carrier protein] => 3-Oxohexanoyl-[acp]. Butyryl-[acp] + Malonyl-[acyl-carrier protein] <=> 3-Oxohexanoyl-[acp] + CO2 + Acyl-carrier protein (R04952, EC 2.3.1.179). Catalysed by 3-oxoacyl-[acyl-carrier-protein] synthase II: fabF.
6) 3-Oxohexanoyl-[acp] => (3R)-3-Hydroxyhexanoyl-[acyl-carrier protein]. (3R)-3-Hydroxyhexanoyl-[acyl-carrier protein] + NADP+ <=> 3-Oxohexanoyl-[acp] + NADPH + H+ (R04953, EC 1.1.1.100). Catalysed by 3-oxoacyl-[acyl-carrier protein] reductase: MGAS2096_Spy0378, MGAS2096_Spy1518.
7) (3R)-3-Hydroxyhexanoyl-[acyl-carrier protein] => trans-Hex-2-enoyl-[acp]. (3R)-3-Hydroxyhexanoyl-[acyl-carrier protein] <=> trans-Hex-2-enoyl-[acp] + H2O (R04954, EC 4.2.1.59). Catalysed by 3-hydroxyacyl-[acyl-carrier-protein] dehydratase: fabZ.
8) trans-Hex-2-enoyl-[acp] => Hexanoyl-[acp]. Hexanoyl-[acp] + NAD+ <=> trans-Hex-2-enoyl-[acp] + NADH + H+ (R04955, EC 1.3.1.9). Catalysed by enoyl-[acyl-carrier protein] reductase II: fabK.
9) Hexanoyl-[acp] + Malonyl-[acyl-carrier protein] => 3-Oxooctanoyl-[acp]. Hexanoyl-[acp] + Malonyl-[acyl-carrier protein] <=> 3-Oxooctanoyl-[acp] + CO2 + Acyl-carrier protein (R04957, EC 2.3.1.179). Catalysed by 3-oxoacyl-[acyl-carrier-protein] synthase II: fabF.
10) 3-Oxooctanoyl-[acp] => (3R)-3-Hydroxyoctanoyl-[acyl-carrier protein]. (3R)-3-Hydroxyoctanoyl-[acyl-carrier protein] + NADP+ <=> 3-Oxooctanoyl-[acp] + NADPH + H+ (R04536, EC 1.1.1.100). Catalysed by 3-oxoacyl-[acyl-carrier protein] reductase: MGAS2096_Spy0378, MGAS2096_Spy1518.
11) (3R)-3-Hydroxyoctanoyl-[acyl-carrier protein] => trans-Oct-2-enoyl-[acp]. (3R)-3-Hydroxyoctanoyl-[acyl-carrier protein] <=> trans-Oct-2-enoyl-[acp] + H2O (R04537, EC 4.2.1.59). Catalysed by 3-hydroxyacyl-[acyl-carrier-protein] dehydratase: fabZ.
12) trans-Oct-2-enoyl-[acp] => Octanoyl-[acp]. Octanoyl-[acp] + NAD+ <=> trans-Oct-2-enoyl-[acp] + NADH + H+ (R04958, EC 1.3.1.9). Catalysed by enoyl-[acyl-carrier protein] reductase II: fabK.
13) Octanoyl-[acp] + Malonyl-[acyl-carrier protein] => 3-Oxodecanoyl-[acp]. Octanoyl-[acp] + Malonyl-[acyl-carrier protein] <=> 3-Oxodecanoyl-[acp] + CO2 + Acyl-carrier protein (R04960, EC 2.3.1.179). Catalysed by 3-oxoacyl-[acyl-carrier-protein] synthase II: fabF.
14) 3-Oxodecanoyl-[acp] => (3R)-3-Hydroxydecanoyl-[acyl-carrier protein]. (3R)-3-Hydroxydecanoyl-[acyl-carrier protein] + NADP+ <=> 3-Oxodecanoyl-[acp] + NADPH (R04534, EC 1.1.1.100). Catalysed by 3-oxoacyl-[acyl-carrier protein] reductase: MGAS2096_Spy0378, MGAS2096_Spy1518.
15) (3R)-3-Hydroxydecanoyl-[acyl-carrier protein] => trans-Dec-2-enoyl-[acp]. (3R)-3-Hydroxydecanoyl-[acyl-carrier protein] <=> trans-Dec-2-enoyl-[acp] + H2O (R04535, EC 4.2.1.59). Catalysed by 3-hydroxyacyl-[acyl-carrier-protein] dehydratase: fabZ.
16) trans-Dec-2-enoyl-[acp] => Decanoyl-[acp]. Decanoyl-[acp] + NAD+ <=> trans-Dec-2-enoyl-[acp] + NADH + H+ (R04961, EC 1.3.1.9). Catalysed by enoyl-[acyl-carrier protein] reductase II: fabK.
17) Decanoyl-[acp] + Malonyl-[acyl-carrier protein] => 3-Oxododecanoyl-[acp]. Decanoyl-[acp] + Malonyl-[acyl-carrier protein] <=> 3-Oxododecanoyl-[acp] + CO2 + Acyl-carrier protein (R04963, EC 2.3.1.179). Catalysed by 3-oxoacyl-[acyl-carrier-protein] synthase II: fabF.
18) 3-Oxododecanoyl-[acp] => (3R)-3-Hydroxydodecanoyl-[acyl-carrier protein]. (3R)-3-Hydroxydodecanoyl-[acyl-carrier protein] + NADP+ <=> 3-Oxododecanoyl-[acp] + NADPH + H+ (R04964, EC 1.1.1.100). Catalysed by 3-oxoacyl-[acyl-carrier protein] reductase: MGAS2096_Spy0378, MGAS2096_Spy1518.
19) (3R)-3-Hydroxydodecanoyl-[acyl-carrier protein] => trans-Dodec-2-enoyl-[acp]. (3R)-3-Hydroxydodecanoyl-[acyl-carrier protein] <=> trans-Dodec-2-enoyl-[acp] + H2O (R04965, EC 4.2.1.59). Catalysed by 3-hydroxyacyl-[acyl-carrier-protein] dehydratase: fabZ.
20) trans-Dodec-2-enoyl-[acp] => Dodecanoyl-[acyl-carrier protein]. Dodecanoyl-[acyl-carrier protein] + NAD+ <=> trans-Dodec-2-enoyl-[acp] + NADH + H+ (R04724, EC 1.3.1.9). Catalysed by enoyl-[acyl-carrier protein] reductase II: fabK.
21) Dodecanoyl-[acyl-carrier protein] + Malonyl-[acyl-carrier protein] => 3-Oxotetradecanoyl-[acp]. Dodecanoyl-[acyl-carrier protein] + Malonyl-[acyl-carrier protein] <=> 3-Oxotetradecanoyl-[acp] + CO2 + Acyl-carrier protein (R04726, EC 2.3.1.179). Catalysed by 3-oxoacyl-[acyl-carrier-protein] synthase II: fabF.
22) 3-Oxotetradecanoyl-[acp] => (3R)-3-Hydroxytetradecanoyl-[acyl-carrier protein]. (3R)-3-Hydroxytetradecanoyl-[acyl-carrier protein] + NADP+ <=> 3-Oxotetradecanoyl-[acp] + NADPH + H+ (R04566, EC 1.1.1.100). Catalysed by 3-oxoacyl-[acyl-carrier protein] reductase: MGAS2096_Spy0378, MGAS2096_Spy1518.
23) (3R)-3-Hydroxytetradecanoyl-[acyl-carrier protein] => trans-Tetradec-2-enoyl-[acp]. (3R)-3-Hydroxytetradecanoyl-[acyl-carrier protein] <=> trans-Tetradec-2-enoyl-[acp] + H2O (R04568, EC 4.2.1.59). Catalysed by 3-hydroxyacyl-[acyl-carrier-protein] dehydratase: fabZ.
24) trans-Tetradec-2-enoyl-[acp] => Tetradecanoyl-[acp]. Tetradecanoyl-[acp] + NAD+ <=> trans-Tetradec-2-enoyl-[acp] + NADH + H+ (R04966, EC 1.3.1.9). Catalysed by enoyl-[acyl-carrier protein] reductase II: fabK.
25) Tetradecanoyl-[acp] + Malonyl-[acyl-carrier protein] => 3-Oxohexadecanoyl-[acp]. Tetradecanoyl-[acp] + Malonyl-[acyl-carrier protein] <=> 3-Oxohexadecanoyl-[acp] + CO2 + Acyl-carrier protein (R04968, EC 2.3.1.179). Catalysed by 3-oxoacyl-[acyl-carrier-protein] synthase II: fabF.
26) 3-Oxohexadecanoyl-[acp] => (3R)-3-Hydroxypalmitoyl-[acyl-carrier protein]. (3R)-3-Hydroxypalmitoyl-[acyl-carrier protein] + NADP+ <=> 3-Oxohexadecanoyl-[acp] + NADPH + H+ (R04543, EC 1.1.1.100). Catalysed by 3-oxoacyl-[acyl-carrier protein] reductase: MGAS2096_Spy0378, MGAS2096_Spy1518.
27) (3R)-3-Hydroxypalmitoyl-[acyl-carrier protein] => trans-Hexadec-2-enoyl-[acp]. (3R)-3-Hydroxypalmitoyl-[acyl-carrier protein] <=> trans-Hexadec-2-enoyl-[acp] + H2O (R04544, EC 4.2.1.59). Catalysed by 3-hydroxyacyl-[acyl-carrier-protein] dehydratase: fabZ.
28) trans-Hexadec-2-enoyl-[acp] => Hexadecanoyl-[acp]. Hexadecanoyl-[acp] + NAD+ <=> trans-Hexadec-2-enoyl-[acp] + NADH + H+ (R04969, EC 1.3.1.9). Catalysed by enoyl-[acyl-carrier protein] reductase II: fabK.

[Fatty acid biosynthesis, initiation (module M00082, complete in this genome)]
1) Acetyl-CoA => Malonyl-CoA. ATP + Acetyl-CoA + HCO3- <=> ADP + Orthophosphate + Malonyl-CoA (R00742, EC 6.4.1.2). Catalysed by acetyl-CoA carboxylase, biotin carboxylase subunit: accC (MGAS2096_Spy1513); acetyl-CoA carboxylase carboxyl transferase subunit alpha: accD (MGAS2096_Spy1511); acetyl-CoA carboxylase carboxyl transferase subunit beta: accA (MGAS2096_Spy1512); acetyl-CoA carboxylase biotin carboxyl carrier protein: MGAS2096_Spy1516.
2) Malonyl-CoA => Malonyl-[acyl-carrier protein]. Malonyl-CoA + Acyl-carrier protein <=> CoA + Malonyl-[acyl-carrier protein] (R01626, EC 2.3.1.39). Catalysed by [acyl-carrier-protein] S-malonyltransferase: fabD (MGAS2096_Spy1519).
3) From the substrate of step 1: Acetyl-CoA => Acetyl-[acyl-carrier protein]. Reaction R01624. No gene is listed for this step.
4) Acetyl-[acyl-carrier protein] + Malonyl-[acyl-carrier protein] => Acetoacetyl-[acp]. Reaction R04355 (fabF), as in step 1 of module M00083.
Alternative to steps 3-4: Acetyl-CoA + Malonyl-[acyl-carrier protein] => Acetoacetyl-[acp]. Acetyl-CoA + Malonyl-[acyl-carrier protein] <=> Acetoacetyl-[acp] + CoA + CO2 (R10707, EC 2.3.1.180). Catalysed by 3-oxoacyl-[acyl-carrier-protein] synthase III: fabH (MGAS2096_Spy1522).

[Further reactions]
3-Oxohexanoyl-CoA <=> Butanoyl-CoA + Acetyl-CoA. Acetyl-CoA + Butanoyl-CoA <=> CoA + 3-Oxohexanoyl-CoA (R01177, EC 2.3.1.9). Catalysed by acetyl-CoA C-acetyltransferase: MGAS2096_Spy0123, MGAS2096_Spy0451, atoB (MGAS2096_Spy1365).
Acetoacetyl-CoA <=> Acetyl-CoA. 2 Acetyl-CoA <=> CoA + Acetoacetyl-CoA (R00238, EC 2.3.1.9). Catalysed by acetyl-CoA C-acetyltransferase: MGAS2096_Spy0123, MGAS2096_Spy0451, atoB.
Hexadecanoic acid => Palmitoyl-CoA. ATP + Hexadecanoic acid + CoA <=> AMP + Palmitoyl-CoA + Diphosphate (R01280, EC 6.2.1.3). Catalysed by long-chain-fatty-acid---CoA ligase: MGAS2096_Spy0452.
Hexadecanoyl-[acp] => 3-Oxostearoyl-[acp]. Hexadecanoyl-[acp] + Malonyl-[acyl-carrier protein] <=> 3-Oxostearoyl-[acp] + Acyl-carrier protein + CO2 (R07762, EC 2.3.1.179). Catalysed by 3-oxoacyl-[acyl-carrier-protein] synthase II: fabF.
3-Oxostearoyl-[acp] => (3R)-3-Hydroxyoctadecanoyl-[acyl-carrier protein]. 3-Oxostearoyl-[acp] + NADPH + H+ <=> (3R)-3-Hydroxyoctadecanoyl-[acyl-carrier protein] + NADP+ (R07763, EC 1.1.1.100). Catalysed by 3-oxoacyl-[acyl-carrier protein] reductase: MGAS2096_Spy0378, MGAS2096_Spy1518.
(3R)-3-Hydroxyoctadecanoyl-[acyl-carrier protein] => (2E)-Octadecenoyl-[acp]. (3R)-3-Hydroxyoctadecanoyl-[acyl-carrier protein] <=> (2E)-Octadecenoyl-[acp] + H2O (R07764, EC 2.3.1.-, 4.2.1.-). Catalysed by 3-hydroxyacyl-[acyl-carrier-protein] dehydratase: fabZ.
(2E)-Octadecenoyl-[acp] => Octadecanoyl-[acyl-carrier protein]. (2E)-Octadecenoyl-[acp] + NADH + H+ <=> Octadecanoyl-[acyl-carrier protein] + NAD+ (R07765, EC 1.3.1.9). Catalysed by enoyl-[acyl-carrier protein] reductase II: fabK.

[Modules complete in this genome]
beta-Oxidation, acyl-CoA synthesis (M00086)
Fatty acid biosynthesis, initiation (M00082)
Fatty acid biosynthesis, elongation (M00083)
